# Cardiolipin Biosynthesis CL(a-13:0/15:0/15:0/i-17:0) (SMP0231989)

Organism: Homo sapiens
Category: Metabolite Pathway / Metabolic

## Description
Cardiolipin (CL) is an important component of the inner mitochondrial membrane where it constitutes about 20% of the total lipid composition. It is essential for the optimal function of numerous enzymes that are involved in mitochondrial energy metabolism (Wikipedia). Cardiolipin biosynthesis occurs mainly in the mitochondria, but there also exists an alternative synthesis route for CDP-diacylglycerol that takes place in the endoplasmic reticulum. This second route may supplement this pathway. All membrane-localized enzymes are coloured dark green in the image. First, dihydroxyacetone phosphate (or glycerone phosphate) from glycolysis is used by the cytosolic enzyme glycerol-3-phosphate dehydrogenase [NAD(+)] to synthesize sn-glycerol 3-phosphate. Second, the mitochondrial outer membrane enzyme glycerol-3-phosphate acyltransferase esterifies an acyl-group to the sn-1 position of sn-glycerol 3-phosphate to form 1-acyl-sn-glycerol 3-phosphate (lysophosphatidic acid or LPA). Third, the enzyme 1-acyl-sn-glycerol-3-phosphate acyltransferase converts LPA into phosphatidic acid (PA or 1,2-diacyl-sn-glycerol 3-phosphate) by esterifying an acyl-group to the sn-2 position of the glycerol backbone. PA is then transferred to the inner mitochondrial membrane to continue cardiolipin synthesis. Fourth, magnesium-dependent phosphatidate cytidylyltransferase catalyzes the conversion of PA into CDP-diacylglycerol. Fifth, CDP-diacylglycerol--glycerol-3-phosphate 3-phosphatidyltransferase synthesizes phosphatidylglycerophosphate (PGP). Sixth, phosphatidylglycerophosphatase and protein-tyrosine phosphatase dephosphorylates PGP to form phosphatidylglycerol (PG). Last, cardiolipin synthase catalyzes the synthesis of cardiolipin by transferring a phosphatidyl group from a second CDP-diacylglycerol to PG. It requires a divalent metal cation cofactor.

## Reactions among these elements
1. Dihydroxyacetone phosphate + NADH => Glycerol 3-phosphate + NAD; enzyme: Glycerol-3-phosphate dehydrogenase [NAD(+)], cytoplasmic (GPD1)
2. Anteisotridecanoyl-CoA + Glycerol 3-phosphate => Coenzyme A + LysoPA(a-13:0/0:0); enzyme: Glycerol-3-phosphate acyltransferase (GPAM)

## Proteins
Glycerol-3-phosphate dehydrogenase [NAD(+)], cytoplasmic (GPD1, P21695); 1-Acyl-sn-glycerol-3-phosphate acyltransferase epsilon (AGPAT5, Q9NUQ2); Phosphatidate cytidylyltransferase 2 (CDS2, O95674); CDP-diacylglycerol--glycerol-3-phosphate 3-phosphatidyltransferase, mitochondrial (PGS1, Q32NB8); Phosphatidylglycerophosphatase and protein-tyrosine phosphatase 1 (PTPMT1, Q8WUK0); Cardiolipin synthase (CRLS1, Q9UJA2); Glycerol-3-phosphate acyltransferase

## Genes in the diagram
GPAM

## Metabolites
Anteisotridecanoyl-CoA; Coenzyme A; Cytidine monophosphate; Cytidine triphosphate; Dihydroxyacetone phosphate; Glycerol 3-phosphate; Hydrogen Ion; LysoPA(a-13:0/0:0); NAD; NADH; Pentadecanoyl-CoA; PG(16:0/16:0); Phosphate; Pyrophosphate; Water

## References
PMID 16678169, PMID 21173190, PMID 22409430, PMID 18238778, PMID 16460752, PMID 24549054, PMID 7772607, PMID 14702039, PMID 17974005